Arginine and proline metabolism in Lactiplantibacillus plantarum
Subsystem of Lactobacillus plantarum strain 5-2 (Tjmoutinho/Lactobacillus), a genome-scale metabolic model of Lactiplantibacillus plantarum. It holds 20 reactions and 17 genes.
The model file names no subsystems; reactions are grouped by the subsystem or pathway that their identifiers have in BiGG, VMH, KEGG or MetaCyc, so a group may be only a fragment of its pathway.

1. Creatinine iminohydrolase (rxn02090_c), EC 3.5.4.1, 3.5.4.21
   H2O + H+ + Creatinine <-> NH3 + N-Methylhydantoin  (cytosol)
   Genes: 1590_._152_._peg_._1214

2. 1-Pyrroline-4-hydroxy-2-carboxylate aminohydrolase (decyclizing) (rxn01635_c), EC 3.5.4.22
   NH3 + 2,5-Dioxopentanoate -> H2O + H+ + 1-Pyrroline-4-hydroxy-2-carboxylate  (cytosol)
   Genes: 1590_._152_._peg_._1212

3. gamma-glutamyl-gamma aminobutyric acid dehydrogenase (rxn05127_c), EC 1.2.1.-
   H2O + NADP + gamma-glutamyl-gamma-butyraldehyde -> NADPH + 2 H+ + gamma-Glutamyl-GABA  (cytosol)
   Genes: 1590_._152_._peg_._2244

4. N2-Acetyl-L-ornithine:2-oxoglutarate aminotransferase (rxn01637_c), EC 2.6.1.11
   2-Oxoglutarate + N-Acetylornithine <-> L-Glutamate + 2-Acetamido-5-oxopentanoate  (cytosol)
   Genes: 1590_._152_._peg_._463

5. ATP:L-glutamate 5-phosphotransferase (rxn00179_c), EC 2.7.2.11
   ATP + L-Glutamate <-> ADP + L-Glutamyl 5-phosphate  (cytosol)
   Genes: 1590_._152_._peg_._14

6. L-glutamate-5-semialdehyde:NADP+ 5-oxidoreductase (phosphorylating) (rxn02373_c), EC 1.2.1.41
   NADPH + H+ + L-Glutamyl 5-phosphate -> NADP + Phosphate + L-Glutamate5-semialdehyde  (cytosol)
   Genes: 1590_._152_._peg_._15

7. L-glutamate 5-semialdehyde dehydratase (spontaneous) (rxn02374_c)
   L-Glutamate5-semialdehyde -> H2O + H+ + 1-Pyrroline-5-carboxylate  (cytosol)

8. L-Proline:NADP+ 5-oxidoreductase (rxn00931_c), EC 1.5.1.2
   NADP + L-Proline <-> NADPH + 2 H+ + 1-Pyrroline-5-carboxylate  (cytosol)
   Genes: 1590_._152_._peg_._492

9. L-Proline:NAD+ 5-oxidoreductase (rxn00929_c), EC 1.5.1.2
   NAD + L-Proline <-> NADH + 2 H+ + 1-Pyrroline-5-carboxylate  (cytosol)
   Genes: 1590_._152_._peg_._492

10. Acetyl-CoA:L-glutamate N-acetyltransferase (rxn00192_c), EC 2.3.1.1
   Acetyl-CoA + L-Glutamate -> CoA + H+ + N-Acetyl-L-glutamate  (cytosol)
   Genes: 1590_._152_._peg_._461

11. N2-Acetyl-L-ornithine:L-glutamate N-acetyltransferase (rxn01636_c), EC 2.3.1.35
   L-Glutamate + N-Acetylornithine <-> Ornithine + N-Acetyl-L-glutamate  (cytosol)
   Genes: 1590_._152_._peg_._461

12. L-ornithine carboxy-lyase (putrescine-forming) (rxn00470_c), EC 4.1.1.17
   Ornithine + H+ -> CO2 + Putrescine  (cytosol)
   Genes: 1590_._152_._peg_._1529

13. L-Arginine:4-aminobutanoate amidinotransferase (rxn01461_c), EC 2.1.4.1
   L-Arginine + GABA <-> Ornithine + 4-Guanidinobutanoate  (cytosol)
   Genes: 1590_._152_._peg_._2269 or 1590_._152_._peg_._3053

14. Carbamoyl-phosphate:L-ornithine carbamoyltransferase (rxn01019_c), EC 2.1.3.3
   Ornithine + Carbamoylphosphate -> Phosphate + H+ + Citrulline  (cytosol)
   Genes: 1590_._152_._peg_._464

15. ATP:N-acetyl-L-glutamate 5-phosphotransferase (rxn01917_c), EC 2.7.2.8
   ATP + N-Acetyl-L-glutamate <-> ADP + n-acetylglutamyl-phosphate  (cytosol)
   Genes: 1590_._152_._peg_._462 or 1590_._152_._peg_._462

16. N-acetyl-L-glutamate-5-semialdehyde:NADP+ 5-oxidoreductase (phosphrylating) (rxn02465_c), EC 1.2.1.38
   NADPH + H+ + n-acetylglutamyl-phosphate -> NADP + Phosphate + 2-Acetamido-5-oxopentanoate  (cytosol)
   Genes: 1590_._152_._peg_._460

17. 4-Guanidinobutanamide amidohydrolase (rxn02275_c), EC 3.5.1.4
   H2O + 4-Guanidinobutanamide -> NH3 + 4-Guanidinobutanoate  (cytosol)
   Genes: 1590_._152_._peg_._391

18. carbamoyl-phosphate:N2-acetyl-L-ornithine carbamoyltransferase (rxn05012_c), EC 2.1.3.9
   Carbamoylphosphate + N-Acetylornithine -> Phosphate + H+ + N-Acetyl-L-citrulline  (cytosol)
   Genes: 1590_._152_._peg_._3052 or 1590_._152_._peg_._878

19. 4-aminobutanal:NAD+ 1-oxidoreductase (rxn01851_c), EC 1.2.1.-, 1.2.1.19, 1.2.1.3
   H2O + NAD + 4-Aminobutanal -> NADH + 2 H+ + GABA  (cytosol)
   Genes: 1590_._152_._peg_._2244

20. rxn05126 (rxn05126_c), EC 1.2.1.-
   H2O + NAD + gamma-glutamyl-gamma-butyraldehyde -> NADH + 2 H+ + gamma-Glutamyl-GABA  (cytosol)
   Genes: 1590_._152_._peg_._2244